E. coli iJR904 (bioasp/meneco-pp): Glycerophospholipid metabolism (part 1 of 2)
Organism: an organism or community that the file does not name
210 reactions.
The model file names no subsystems; reactions are grouped by the subsystem or pathway that their identifiers have in BiGG, VMH, KEGG or MetaCyc, so a group may be only a fragment of its pathway.

- Applipoprotein + Phosphatidylethanolamine (dihexadecanoyl, n-C16:0) → 2-Acyl-sn-glycero-3-phosphoethanolamine (n-C16:0) + Lipoprotein in the periplasm. Apolipoprotein N-acyltransferase (phosphatidylethanolamine, periplasm), no gene assigned.
- Acetol cytosol + H+ + Nicotinamide adenine dinucleotide - reduced → Nicotinamide adenine dinucleotide + (R)-Propane-1,2-diol in the cytosol. Aldose reductase (acetol), no gene assigned.
- CDP-1,2-ditetradec-7-enoylglycerol + H2O → 2 H+ + 1,2-ditetradec-7-enoyl-sn-glycerol 3-phosphate + CMP C9H12N3O8P in the cytosol. CDP-Diacylglycerol pyrophostatase (n-C14:1) (EC 3.6.1.26), no gene assigned.
- H2O + 1,2-ditetradec-7-enoyl-sn-glycerol 3-phosphate → 1,2-Diacyl-sn-glycerol (ditetradec-7-enoyl, n-C14:1) + Phosphate in the cytosol. Phosphatidate phosphatase (n-C14:1), no gene assigned.
- 1,2-Diacyl-sn-glycerol (ditetradec-7-enoyl, n-C14:1) + ATP C10H12N5O13P3 → ADP C10H12N5O10P2 + H+ + 1,2-ditetradec-7-enoyl-sn-glycerol 3-phosphate in the cytosol. Diacylglycerol kinase (n-C14:1), no gene assigned.
- Sn-Glycero-3-phosphocholine + H2O → Choline C5H14NO + H+ + Glycerol 3-phosphate in the cytosol. Glycerophosphodiester phosphodiesterase (Glycerophosphocholine) (EC 3.1.4.2, 3.1.4.46), no gene assigned.
- Dodecanoyl-ACP (n-C12:0ACP) + Glycerol 3-phosphate → ACP + 1-dodecanoyl-sn-glycerol 3-phosphate in the cytosol. Glycerol-3-phosphate acyltransferase (C12:0) (EC 2.3.1.15), no gene assigned.
- 1-dodecanoyl-sn-glycerol 3-phosphate + Dodecanoyl-ACP (n-C12:0ACP) → ACP + 1,2-didodecanoyl-sn-glycerol 3-phosphate in the cytosol. 1-tetradecanoyl-sn-glycerol 3-phosphate O-acyltransferase (n-C12:0) (EC 2.3.1.51), no gene assigned.
- CTP C9H12N3O14P3 + H+ + 1,2-didodecanoyl-sn-glycerol 3-phosphate → CDP-1,2-didodecanoylglycerol + Diphosphate in the cytosol. CDP-diacylglycerol synthetase (n-C12:0) (EC 2.7.7.41), no gene assigned.
- CDP-1,2-didodecanoylglycerol + H2O → 2 H+ + 1,2-didodecanoyl-sn-glycerol 3-phosphate + CMP C9H12N3O8P in the cytosol. CDP-Diacylglycerol pyrophostatase (n-C12:0) (EC 3.6.1.26), no gene assigned.
- H2O + 1,2-didodecanoyl-sn-glycerol 3-phosphate → 1,2-Diacyl-sn-glycerol (didodecanoyl, n-C12:0) + Phosphate in the cytosol. Phosphatidate phosphatase (n-C12:0), no gene assigned.
- 1,2-Diacyl-sn-glycerol (didodecanoyl, n-C12:0) + ATP C10H12N5O13P3 → ADP C10H12N5O10P2 + H+ + 1,2-didodecanoyl-sn-glycerol 3-phosphate in the cytosol. Diacylglycerol kinase (n-C12:0), no gene assigned.
- CDP-1,2-didodecanoylglycerol + Glycerol 3-phosphate → H+ + CMP C9H12N3O8P + Phosphatidylglycerophosphate (didodecanoyl, n-C12:0) in the cytosol. Phosphatidylglycerol synthase (n-C12:0) (EC 2.7.8.5), no gene assigned.
- CDP-1,2-didodecanoylglycerol + ser-L → H+ + Phosphatidylserine (didodecanoyl, n-C12:0) + CMP C9H12N3O8P in the cytosol. Phosphatidylserine syntase (n-C12:0) (EC 2.7.8.8), no gene assigned.
- H+ + Phosphatidylserine (didodecanoyl, n-C12:0) → CO2 + Phosphatidylethanolamine (didodecanoyl, n-C12:0) in the cytosol. Phosphatidylserine decarboxylase (n-C12:0) (EC 4.1.1.65), no gene assigned.
- Glycerol 3-phosphate + Myristoyl-ACP (n-C14:0ACP) → 1-tetradecanoyl-sn-glycerol 3-phosphate + ACP in the cytosol. Glycerol-3-phosphate acyltransferase (C14:0) (EC 2.3.1.15), no gene assigned.
- 1-tetradecanoyl-sn-glycerol 3-phosphate + Myristoyl-ACP (n-C14:0ACP) → 1,2-ditetradecanoyl-sn-glycerol 3-phosphate + ACP in the cytosol. 1-tetradecanoyl-sn-glycerol 3-phosphate O-acyltransferase (n-C14:0) (EC 2.3.1.51), no gene assigned.
- CTP C9H12N3O14P3 + H+ + 1,2-ditetradecanoyl-sn-glycerol 3-phosphate → CDP-1,2-ditetradecanoylglycerol + Diphosphate in the cytosol. CDP-diacylglycerol synthetase (n-C14:0) (EC 2.7.7.41), no gene assigned.
- CDP-1,2-ditetradecanoylglycerol + H2O → 1,2-ditetradecanoyl-sn-glycerol 3-phosphate + 2 H+ + CMP C9H12N3O8P in the cytosol. CDP-Diacylglycerol pyrophostatase (n-C14:0) (EC 3.6.1.26), no gene assigned.
- H2O + 1,2-ditetradecanoyl-sn-glycerol 3-phosphate → 1,2-Diacyl-sn-glycerol (ditetradecanoyl, n-C14:0) + Phosphate in the cytosol. Phosphatidate phosphatase (n-C14:0), no gene assigned.
- 1,2-Diacyl-sn-glycerol (ditetradecanoyl, n-C14:0) + ATP C10H12N5O13P3 → 1,2-ditetradecanoyl-sn-glycerol 3-phosphate + ADP C10H12N5O10P2 + H+ in the cytosol. Diacylglycerol kinase (n-C14:0), no gene assigned.
- CDP-1,2-ditetradecanoylglycerol + Glycerol 3-phosphate → H+ + Phosphatidylglycerophosphate (ditetradecanoyl, n-C14:0) + CMP C9H12N3O8P in the cytosol. Phosphatidylglycerol synthase (n-C14:0), no gene assigned.
- H2O + Phosphatidylglycerophosphate (ditetradecanoyl, n-C14:0) → Phosphate + Phosphatidylglycerol (ditetradecanoyl, n-C14:0) in the cytosol. Phosphatidylglycerol phosphate phosphatase (n-C14:0), no gene assigned.
- 2-Acyl-sn-glycero-3-phosphoethanolamine (n-C14:0) + Phosphatidylglycerol (ditetradecanoyl, n-C14:0) → Sn-Glycero-3-phosphoethanolamine + Acyl phosphatidylglycerol (n-C14:0) in the cytosol. Lysophospholipase L2 (acyltransferase, 2-acyl-glycerophosphoethanolamine, n-C14:0), no gene assigned.
- Sn-Glycero-3-phosphoethanolamine + H2O → H+ + Glycerol 3-phosphate + Ethanolamine in the cytosol. Glycerophosphodiester phosphodiesterase (Glycerophosphoethanolamine) (EC 3.1.4.2, 3.1.4.46), no gene assigned.
- Glycerol 3-phosphate + Cis-tetradec-7-enoyl-[acyl-carrier protein] (n-C14:1) → ACP + 1-tetradec-7-enoyl-sn-glycerol 3-phosphate in the cytosol. Glycerol-3-phosphate acyltransferase (C14:1) (EC 2.3.1.15), no gene assigned.
- Glycerol 3-phosphate + Palmitoyl-ACP (n-C16:0ACP) → ACP + 1-hexadecanoyl-sn-glycerol 3-phosphate in the cytosol. Glycerol-3-phosphate acyltransferase (C16:0) (EC 2.3.1.15), no gene assigned.
- 1-hexadecanoyl-sn-glycerol 3-phosphate + Palmitoyl-ACP (n-C16:0ACP) → ACP + 1,2-dihexadecanoyl-sn-glycerol 3-phosphate in the cytosol. 1-hexadecanoyl-sn-glycerol 3-phosphate O-acyltransferase (n-C16:0) (EC 2.3.1.51), no gene assigned.
- CTP C9H12N3O14P3 + H+ + 1,2-dihexadecanoyl-sn-glycerol 3-phosphate → CDP-1,2-dihexadecanoylglycerol + Diphosphate in the cytosol. CDP-diacylglycerol synthetase (n-C16:0) (EC 2.7.7.41), no gene assigned.
- CDP-1,2-dihexadecanoylglycerol + H2O → 2 H+ + CMP C9H12N3O8P + 1,2-dihexadecanoyl-sn-glycerol 3-phosphate in the cytosol. CDP-Diacylglycerol pyrophostatase (n-C16:0) (EC 3.6.1.26), no gene assigned.
- H2O + 1,2-dihexadecanoyl-sn-glycerol 3-phosphate → Phosphate + 1,2-Diacyl-sn-glycerol (dihexadecanoyl, n-C16:0) in the cytosol. Phosphatidate phosphatase (n-C16:0) (EC 3.1.3.4), no gene assigned.
- 1,2-Diacyl-sn-glycerol (dihexadecanoyl, n-C16:0) + ATP C10H12N5O13P3 → ADP C10H12N5O10P2 + H+ + 1,2-dihexadecanoyl-sn-glycerol 3-phosphate in the cytosol. Diacylglycerol kinase (n-C16:0) (EC 2.7.1.107), no gene assigned.
- CDP-1,2-dihexadecanoylglycerol + Glycerol 3-phosphate → H+ + Phosphatidylglycerophosphate (dihexadecanoyl, n-C16:0) + CMP C9H12N3O8P in the cytosol. Phosphatidylglycerol synthase (n-C16:0) (EC 2.7.8.5), no gene assigned.
- H2O + Phosphatidylglycerophosphate (dihexadecanoyl, n-C16:0) → Phosphatidylglycerol (dihexadecanoyl, n-C16:0) + Phosphate in the cytosol. Phosphatidylglycerol phosphate phosphatase (n-C16:0) (EC 3.1.3.27), no gene assigned.
- 2-Acyl-sn-glycero-3-phosphoethanolamine (n-C16:0) + Phosphatidylglycerol (dihexadecanoyl, n-C16:0) → Sn-Glycero-3-phosphoethanolamine + Acyl phosphatidylglycerol (n-C16:0) in the cytosol. Lysophospholipase L2 (acyltransferase, 2-acyl-glycerophosphoethanolamine, n-C16:0), no gene assigned.
- 2-Acyl-sn-glycero-3-phosphoglycerol (n-C16:0) + Phosphatidylglycerol (dihexadecanoyl, n-C16:0) → Glycerophosphoglycerol + Acyl phosphatidylglycerol (n-C16:0) in the cytosol. Lysophospholipase L2 (acyltransferase, 2-acyl-glycerophosphoglycerol, n-C16:0), no gene assigned.
- Glycerophosphoglycerol + H2O → H+ + Glycerol 3-phosphate + Glycerol in the cytosol. Glycerophosphodiester phosphodiesterase (Glycerophosphoglycerol) (EC 3.1.4.46), no gene assigned.
- Glycerol 3-phosphate + Cis-hexadec-9-enoyl-[acyl-carrier protein] (n-C16:1) → 1-hexadec-9-enoyl-sn-glycerol 3-phosphate + ACP in the cytosol. Glycerol-3-phosphate acyltransferase (C16:1) (EC 2.3.1.15), no gene assigned.
- 1-hexadec-9-enoyl-sn-glycerol 3-phosphate + Cis-hexadec-9-enoyl-[acyl-carrier protein] (n-C16:1) → ACP + 1,2-dihexadec-9-enoyl-sn-glycerol 3-phosphate in the cytosol. 1-hexadec-7-enoyl-sn-glycerol 3-phosphate O-acyltransferase (n-C16:1) (EC 2.3.1.51), no gene assigned.
- CTP C9H12N3O14P3 + H+ + 1,2-dihexadec-9-enoyl-sn-glycerol 3-phosphate → CDP-1,2-dihexadec-9-enoylglycerol + Diphosphate in the cytosol. CDP-diacylglycerol synthetase (n-C16:1) (EC 2.7.7.41), no gene assigned.
- CDP-1,2-dihexadec-9-enoylglycerol + H2O → 2 H+ + 1,2-dihexadec-9-enoyl-sn-glycerol 3-phosphate + CMP C9H12N3O8P in the cytosol. CDP-Diacylglycerol pyrophostatase (n-C16:1) (EC 3.6.1.26), no gene assigned.
- H2O + 1,2-dihexadec-9-enoyl-sn-glycerol 3-phosphate → 1,2-Diacyl-sn-glycerol (dihexadec-9-enoyl, n-C16:1) + Phosphate in the cytosol. Phosphatidate phosphatase (n-C16:1), no gene assigned.
- 1,2-Diacyl-sn-glycerol (dihexadec-9-enoyl, n-C16:1) + ATP C10H12N5O13P3 → ADP C10H12N5O10P2 + H+ + 1,2-dihexadec-9-enoyl-sn-glycerol 3-phosphate in the cytosol. Diacylglycerol kinase (n-C16:1), no gene assigned.
- CDP-1,2-dihexadec-9-enoylglycerol + Glycerol 3-phosphate → H+ + Phosphatidylglycerophosphate (dihexadec-9-enoyl, n-C16:1) + CMP C9H12N3O8P in the cytosol. Phosphatidylglycerol synthase (n-C16:1) (EC 2.7.8.5), no gene assigned.
- CDP-1,2-dihexadec-9-enoylglycerol + ser-L → H+ + Phosphatidylserine (dihexadec-9-enoyl, n-C16:1) + CMP C9H12N3O8P in the cytosol. Phosphatidylserine syntase (n-C16:1) (EC 2.7.8.8), no gene assigned.
- H+ + Phosphatidylserine (dihexadec-9-enoyl, n-C16:1) → CO2 + Phosphatidylethanolamine (dihexadec-9enoyl, n-C16:1) in the cytosol. Phosphatidylserine decarboxylase (n-C16:1) (EC 4.1.1.65), no gene assigned.
- Glycerol 3-phosphate + Octadecanoyl-ACP (n-C18:0ACP) → 1-octadecanoyl-sn-glycerol 3-phosphate + ACP in the cytosol. Glycerol-3-phosphate acyltransferase (C18:0) (EC 2.3.1.15), no gene assigned.
- 1-octadecanoyl-sn-glycerol 3-phosphate + Octadecanoyl-ACP (n-C18:0ACP) → ACP + 1,2-dioctadecanoyl-sn-glycerol 3-phosphate in the cytosol. 1-octadecanoyl-sn-glycerol 3-phosphate O-acyltransferase (n-C18:0) (EC 2.3.1.51), no gene assigned.
- CTP C9H12N3O14P3 + H+ + 1,2-dioctadecanoyl-sn-glycerol 3-phosphate → Diphosphate + CDP-1,2-dioctadecanoylglycerol in the cytosol. CDP-diacylglycerol synthetase (n-C18:0) (EC 2.7.7.41), no gene assigned.
- CDP-1,2-dioctadecanoylglycerol + H2O → 2 H+ + CMP C9H12N3O8P + 1,2-dioctadecanoyl-sn-glycerol 3-phosphate in the cytosol. CDP-Diacylglycerol pyrophostatase (n-C18:0) (EC 3.6.1.26), no gene assigned.
- H2O + 1,2-dioctadecanoyl-sn-glycerol 3-phosphate → Phosphate + 1,2-Diacyl-sn-glycerol (dioctadecanoyl, n-C18:0) in the cytosol. Phosphatidate phosphatase (n-C18:0), no gene assigned.
- 1,2-Diacyl-sn-glycerol (dioctadecanoyl, n-C18:0) + ATP C10H12N5O13P3 → ADP C10H12N5O10P2 + H+ + 1,2-dioctadecanoyl-sn-glycerol 3-phosphate in the cytosol. Diacylglycerol kinase (n-C18:0), no gene assigned.
- CDP-1,2-dioctadecanoylglycerol + Glycerol 3-phosphate → Phosphatidylglycerophosphate (dioctadecanoyl, n-C18:0) + H+ + CMP C9H12N3O8P in the cytosol. Phosphatidylglycerol synthase (n-C18:0) (EC 2.7.8.5), no gene assigned.
- H2O + Phosphatidylglycerophosphate (dioctadecanoyl, n-C18:0) → Phosphatidylglycerol (dioctadecanoyl, n-C18:0) + Phosphate in the cytosol. Phosphatidylglycerol phosphate phosphatase (n-C18:0) (EC 3.1.3.27), no gene assigned.
- 2-Acyl-sn-glycero-3-phosphoethanolamine (n-C18:0) + Phosphatidylglycerol (dioctadecanoyl, n-C18:0) → Sn-Glycero-3-phosphoethanolamine + Acyl phosphatidylglycerol (n-C18:0) in the cytosol. Lysophospholipase L2 (acyltransferase, 2-acyl-glycerophosphoethanolamine, n-C18:0), no gene assigned.
- 2-Acyl-sn-glycero-3-phosphoglycerol (n-C18:0) + Phosphatidylglycerol (dioctadecanoyl, n-C18:0) → Glycerophosphoglycerol + Acyl phosphatidylglycerol (n-C18:0) in the cytosol. Lysophospholipase L2 (acyltransferase, 2-acyl-glycerophosphoglycerol, n-C18:0), no gene assigned.
- CDP-1,2-dioctadecanoylglycerol + ser-L → H+ + Phosphatidylserine (dioctadecanoyl, n-C18:0) + CMP C9H12N3O8P in the cytosol. Phosphatidylserine syntase (n-C18:0) (EC 2.7.8.8), no gene assigned.
- Glycerol 3-phosphate + Cis-octadec-11-enoyl-[acyl-carrier protein] (n-C18:1) → 1-octadec-11-enoyl-sn-glycerol 3-phosphate + ACP in the cytosol. Glycerol-3-phosphate acyltransferase (C18:1) (EC 2.3.1.15), no gene assigned.
- 1-octadec-11-enoyl-sn-glycerol 3-phosphate + Cis-octadec-11-enoyl-[acyl-carrier protein] (n-C18:1) → 1,2-dioctadec-11-enoyl-sn-glycerol 3-phosphate + ACP in the cytosol. 1-octadec-7-enoyl-sn-glycerol 3-phosphate O-acyltransferase (n-C18:1) (EC 2.3.1.51), no gene assigned.
- CTP C9H12N3O14P3 + H+ + 1,2-dioctadec-11-enoyl-sn-glycerol 3-phosphate → CDP-1,2-dioctadec-11-enoylglycerol + Diphosphate in the cytosol. CDP-diacylglycerol synthetase (n-C18:1) (EC 2.7.7.41), no gene assigned.
- CDP-1,2-dioctadec-11-enoylglycerol + H2O → 1,2-dioctadec-11-enoyl-sn-glycerol 3-phosphate + 2 H+ + CMP C9H12N3O8P in the cytosol. CDP-Diacylglycerol pyrophostatase (n-C18:1) (EC 3.6.1.26), no gene assigned.
- H2O + 1,2-dioctadec-11-enoyl-sn-glycerol 3-phosphate → 1,2-Diacyl-sn-glycerol (dioctadec-11-enoyl, n-C18:1) + Phosphate in the cytosol. Phosphatidate phosphatase (n-C18:1), no gene assigned.
- 1,2-Diacyl-sn-glycerol (dioctadec-11-enoyl, n-C18:1) + ATP C10H12N5O13P3 → 1,2-dioctadec-11-enoyl-sn-glycerol 3-phosphate + ADP C10H12N5O10P2 + H+ in the cytosol. Diacylglycerol kinase (n-C18:1), no gene assigned.
- CDP-1,2-dioctadec-11-enoylglycerol + Glycerol 3-phosphate → H+ + CMP C9H12N3O8P + Phosphatidylglycerophosphate (dioctadec-11-enoyl, n-C18:1) in the cytosol. Phosphatidylglycerol synthase (n-C18:1) (EC 2.7.8.5), no gene assigned.
- H2O + Phosphatidylglycerophosphate (dioctadec-11-enoyl, n-C18:1) → Phosphate + Phosphatidylglycerol (dioctadec-11-enoyl, n-C18:1) in the cytosol. Phosphatidylglycerol phosphate phosphatase (n-C18:1) (EC 3.1.3.27), no gene assigned.
- 2 S-Adenosyl-L-methionine + Phosphatidylglycerol (dioctadec-11-enoyl, n-C18:1) → 2 H+ + Cyclopropane phosphatidylglycerol (dioctadec-11,12-cyclo-anoyl, n-C18:0 cyclo) + 2 S-Adenosyl-L-homocysteine in the cytosol. Cyclopropane fatty acid synthase (Phosphatidylglycerol, n-C18:0) (EC 2.1.1.79), no gene assigned.
- 2-Acyl-sn-glycero-3-phosphoethanolamine (n-C18:1) + Phosphatidylglycerol (dioctadec-11-enoyl, n-C18:1) → Sn-Glycero-3-phosphoethanolamine + Acyl phosphatidylglycerol (n-C18:1) in the cytosol. Lysophospholipase L2 (acyltransferase, 2-acyl-glycerophosphoethanolamine, n-C18:1), no gene assigned.
- 2-Acyl-sn-glycero-3-phosphoglycerol (n-C18:1) + Phosphatidylglycerol (dioctadec-11-enoyl, n-C18:1) → Glycerophosphoglycerol + Acyl phosphatidylglycerol (n-C18:1) in the cytosol. Lysophospholipase L2 (acyltransferase, 2-acyl-glycerophosphoglycerol, n-C18:1), no gene assigned.
- CDP-1,2-dioctadec-11-enoylglycerol + ser-L → H+ + Phosphatidylserine (dioctadec-11-enoyl, n-C18:1) + CMP C9H12N3O8P in the cytosol. Phosphatidylserine syntase (n-C18:1) (EC 2.7.8.8), no gene assigned.
- H+ + Phosphatidylserine (dioctadec-11-enoyl, n-C18:1) → CO2 + Phosphatidylethanolamine (dioctadec-11-enoyl, n-C18:1) in the cytosol. Phosphatidylserine decarboxylase (n-C18:1) (EC 4.1.1.65), no gene assigned.
- 2 S-Adenosyl-L-methionine + Phosphatidylethanolamine (dioctadec-11-enoyl, n-C18:1) → Cyclopropane phosphatidylethanolamine (dioctadec-11,12-cyclo-anoyl, n-C18:0 cyclo) + 2 H+ + 2 S-Adenosyl-L-homocysteine in the cytosol. Cyclopropane fatty acid synthase (Phosphatidylethanolamine, n-C18:0) (EC 2.1.1.79), no gene assigned.
- CDP-1,2-ditetradec-7-enoylglycerol + Glycerol 3-phosphate → Phosphatidylglycerophosphate (ditetradec-7-enoyl, n-C14:1) + H+ + CMP C9H12N3O8P in the cytosol. Phosphatidylglycerol synthase (n-C14:1), no gene assigned.
- H2O + Phosphatidylglycerophosphate (ditetradec-7-enoyl, n-C14:1) → Phosphate + Phosphatidylglycerol (ditetradec-7-enoyl, n-C14:1) in the cytosol. Phosphatidylglycerol phosphate phosphatase (n-C14:1), no gene assigned.
- 2-Acyl-sn-glycero-3-phosphoethanolamine (n-C14:1) + Phosphatidylglycerol (ditetradec-7-enoyl, n-C14:1) → Sn-Glycero-3-phosphoethanolamine + Acyl phosphatidylglycerol (n-C14:1) in the cytosol. Lysophospholipase L2 (acyltransferase, 2-acyl-glycerophosphoethanolamine, n-C14:1), no gene assigned.
- 2-Acyl-sn-glycero-3-phosphoglycerol (n-C14:1) + Phosphatidylglycerol (ditetradec-7-enoyl, n-C14:1) → Glycerophosphoglycerol + Acyl phosphatidylglycerol (n-C14:1) in the cytosol. Lysophospholipase L2 (acyltransferase, 2-acyl-glycerophosphoglycerol, n-C14:1), no gene assigned.
- CDP-1,2-dihexadecanoylglycerol + ser-L → Phosphatidylserine (dihexadecanoyl, n-C16:0) + H+ + CMP C9H12N3O8P in the cytosol. Phosphatidylserine syntase (n-C16:0) (EC 2.7.8.8), no gene assigned.
- 2-Acyl-sn-glycero-3-phosphoglycerol (n-C14:0) + Phosphatidylglycerol (ditetradecanoyl, n-C14:0) → Glycerophosphoglycerol + Acyl phosphatidylglycerol (n-C14:0) in the cytosol. Lysophospholipase L2 (acyltransferase, 2-acyl-glycerophosphoglycerol, n-C14:0), no gene assigned.
- CDP-1,2-ditetradecanoylglycerol + ser-L → H+ + Phosphatidylserine (ditetradecanoyl, n-C14:0) + CMP C9H12N3O8P in the cytosol. Phosphatidylserine syntase (n-C14:0), no gene assigned.
- H+ + Phosphatidylserine (ditetradecanoyl, n-C14:0) → CO2 + Phosphatidylethanolamine (ditetradecanoyl, n-C14:0) in the cytosol. Phosphatidylserine decarboxylase (n-C14:0), no gene assigned.
- Sn-Glycero-3-phosphocholine + H2O → Glycerol 3-phosphate + Choline C5H14NO + H+ in the periplasm. Glycerophosphodiester phosphodiesterase (Glycerophosphocholine) (EC 3.1.4.2, 3.1.4.46), no gene assigned.
- Glycerophosphoserine + H2O → H+ + ser-L + Glycerol 3-phosphate in the cytosol. Glycerophosphodiester phosphodiesterase (Glycerophosphoserine) (EC 3.1.4.46), no gene assigned.
- CDP-1,2-ditetradec-7-enoylglycerol + ser-L → H+ + Phosphatidylserine (ditetradec-7-enoyl, n-C14:1) + CMP C9H12N3O8P in the cytosol. Phosphatidylserine syntase (n-C14:1), no gene assigned.
- Glycerophosphoserine + H2O → Glycerol 3-phosphate + ser-L + H+ in the periplasm. Glycerophosphodiester phosphodiesterase (Glycerophosphoserine) (EC 3.1.4.46), no gene assigned.
- Sn-Glycero-3-phospho-1-inositol + H2O → H+ + Myo-Inositol + Glycerol 3-phosphate in the cytosol. Glycerophosphodiester phosphodiesterase (Glycerophosphoinositol) (EC 3.1.4.44), no gene assigned.
- Sn-Glycero-3-phospho-1-inositol + H2O → Glycerol 3-phosphate + Myo-Inositol + H+ in the periplasm. Glycerophosphodiester phosphodiesterase (Glycerophosphoinositol) (EC 3.1.4.44), no gene assigned.
- 1-octadec-11-enoyl-sn-glycerol 3-phosphate + H2O → Octadecenoate (n-C18:1) + Glycerol 3-phosphate + H+ in the periplasm. Lysophospholipase L1 (2-acylglycerophosphotidate, n-C18:1) (periplasm), no gene assigned.
- 1-Acyl-sn-glycero-3-phosphoethanolamine (n-C18:1) + H2O → Octadecenoate (n-C18:1) + H+ + Sn-Glycero-3-phosphoethanolamine in the periplasm. Lysophospholipase L1 (2-acylglycerophosphoethanolamine, n-C18:1) (periplasm), no gene assigned.
- Sn-Glycero-3-phosphoethanolamine + H2O → Ethanolamine + Glycerol 3-phosphate + H+ in the periplasm. Glycerophosphodiester phosphodiesterase (Glycerophosphoethanolamine) (EC 3.1.4.2, 3.1.4.46), no gene assigned.
- 2-dodecanoyl-sn-glycerol 3-phosphate + H2O → Dodecanoate (n-C12:0) + 2 H+ + Glycerol 3-phosphate in the cytosol. Lysophospholipase L2 (2-acylglycerophosphotidate, n-C12:0) (EC 3.1.1.5), no gene assigned.
- 2-Acyl-sn-glycero-3-phosphoglycerol (n-C12:0) + ATP C10H12N5O13P3 + Dodecanoate (n-C12:0) → Phosphatidylglycerol (didodecanoyl, n-C12:0) + Diphosphate + AMP C10H12N5O7P in the cytosol. 2-acyl-glycerophospho-glycerol acyltransferase (n-C12:0), no gene assigned.
- 2-Acyl-sn-glycero-3-phosphoethanolamine (n-C12:0) + Phosphatidylglycerol (didodecanoyl, n-C12:0) → Sn-Glycero-3-phosphoethanolamine + Acyl phosphatidylglycerol (n-C12:0) in the cytosol. Lysophospholipase L2 (acyltransferase, 2-acyl-glycerophosphoethanolamine, n-C12:0), no gene assigned.
- 2-Acyl-sn-glycero-3-phosphoglycerol (n-C12:0) + Phosphatidylglycerol (didodecanoyl, n-C12:0) → Glycerophosphoglycerol + Acyl phosphatidylglycerol (n-C12:0) in the cytosol. Lysophospholipase L2 (acyltransferase, 2-acyl-glycerophosphoglycerol, n-C12:0), no gene assigned.
- 2-tetradecanoyl-sn-glycerol 3-phosphate + H2O → 2 H+ + Tetradecanoate (n-C14:0) + Glycerol 3-phosphate in the cytosol. Lysophospholipase L2 (2-acylglycerophosphotidate, n-C14:0) (EC 3.1.1.5), no gene assigned.
- 2-Acyl-sn-glycero-3-phosphoethanolamine (n-C14:0) + ATP C10H12N5O13P3 + Tetradecanoate (n-C14:0) → Phosphatidylethanolamine (ditetradecanoyl, n-C14:0) + Diphosphate + AMP C10H12N5O7P in the cytosol. 2-acyl-glycerophospho-ethanolamine acyltransferase (n-C14:0), no gene assigned.
- 2-Acyl-sn-glycero-3-phosphoglycerol (n-C14:0) + ATP C10H12N5O13P3 + Tetradecanoate (n-C14:0) → Diphosphate + AMP C10H12N5O7P + Phosphatidylglycerol (ditetradecanoyl, n-C14:0) in the cytosol. 2-acyl-glycerophospho-glycerol acyltransferase (n-C14:0), no gene assigned.
- 2-tetradec-7-enoyl-sn-glycerol 3-phosphate + H2O → 2 H+ + Tetradecenoate (n-C14:1) + Glycerol 3-phosphate in the cytosol. Lysophospholipase L2 (2-acylglycerophosphotidate, n-C14:1) (EC 3.1.1.5), no gene assigned.
- 2-Acyl-sn-glycero-3-phosphoglycerol (n-C14:1) + ATP C10H12N5O13P3 + Tetradecenoate (n-C14:1) → Diphosphate + AMP C10H12N5O7P + Phosphatidylglycerol (ditetradec-7-enoyl, n-C14:1) in the cytosol. 2-acyl-glycerophospho-glycerol acyltransferase (n-C14:1), no gene assigned.
- 2-hexadecanoyl-sn-glycerol 3-phosphate + H2O → 2 H+ + Hexadecanoate (n-C16:0) + Glycerol 3-phosphate in the cytosol. Lysophospholipase L2 (2-acylglycerophosphotidate, n-C16:0) (EC 3.1.1.5), no gene assigned.
- 2-Acyl-sn-glycero-3-phosphoethanolamine (n-C16:0) + ATP C10H12N5O13P3 + Hexadecanoate (n-C16:0) → Phosphatidylethanolamine (dihexadecanoyl, n-C16:0) + Diphosphate + AMP C10H12N5O7P in the cytosol. 2-acyl-glycerophospho-ethanolamine acyltransferase (n-C16:0) (EC 2.3.1.40), no gene assigned.
- 2-Acyl-sn-glycero-3-phosphoglycerol (n-C16:0) + ATP C10H12N5O13P3 + Hexadecanoate (n-C16:0) → Phosphatidylglycerol (dihexadecanoyl, n-C16:0) + Diphosphate + AMP C10H12N5O7P in the cytosol. 2-acyl-glycerophospho-glycerol acyltransferase (n-C16:0), no gene assigned.
- 2-hexadec-9-enoyl-sn-glycerol 3-phosphate + H2O → 2 H+ + Hexadecenoate (n-C16:1) + Glycerol 3-phosphate in the cytosol. Lysophospholipase L2 (2-acylglycerophosphotidate, n-C16:1), no gene assigned.
- 2-Acyl-sn-glycero-3-phosphoethanolamine (n-C16:1) + ATP C10H12N5O13P3 + Hexadecenoate (n-C16:1) → Phosphatidylethanolamine (dihexadec-9enoyl, n-C16:1) + Diphosphate + AMP C10H12N5O7P in the cytosol. 2-acyl-glycerophospho-ethanolamine acyltransferase (n-C16:1), no gene assigned.
- 2-Acyl-sn-glycero-3-phosphoglycerol (n-C16:1) + ATP C10H12N5O13P3 + Hexadecenoate (n-C16:1) → Diphosphate + AMP C10H12N5O7P + Phosphatidylglycerol (dihexadec-9-enoyl, n-C16:1) in the cytosol. 2-acyl-glycerophospho-glycerol acyltransferase (n-C16:1), no gene assigned.
- 2 S-Adenosyl-L-methionine + Phosphatidylglycerol (dihexadec-9-enoyl, n-C16:1) → 2 H+ + Cyclopropane phosphatidylglycerol (dihexadec-9,10-cyclo-anoyl, n-C16:0 cyclo) + 2 S-Adenosyl-L-homocysteine in the cytosol. Cyclopropane fatty acid synthase (Phosphatidylglycerol, n-C16:0) (EC 2.1.1.79), no gene assigned.
- 2-Acyl-sn-glycero-3-phosphoglycerol (n-C16:1) + Phosphatidylglycerol (dihexadec-9-enoyl, n-C16:1) → Acyl phosphatidylglycerol (n-C16:1) + Glycerophosphoglycerol in the cytosol. Lysophospholipase L2 (acyltransferase, 2-acyl-glycerophosphoglycerol, n-C16:1), no gene assigned.
- 2-octadecanoyl-sn-glycerol 3-phosphate + H2O → 2 H+ + Octadecanoate (n-C18:0) + Glycerol 3-phosphate in the cytosol. Lysophospholipase L2 (2-acylglycerophosphotidate, n-C18:0) (EC 3.1.1.5), no gene assigned.